One subsystem of KBase model GCF_000013365.1, a genome-scale metabolic model of Rhodopseudomonas palustris HaA2: 9 reactions and 6 genes.
The model file names no subsystems; reactions are grouped by the subsystem or pathway that their identifiers have in BiGG, VMH, KEGG or MetaCyc, so a group may be only a fragment of its pathway.

1. maltose glucohydrolase, EC 3.2.1.20
   H2O + Maltose -> 2 D-Glucose  (cytosol)
   Genes: RPB_RS04120

2. Amylomaltase (maltotetraose), EC 2.4.1.25, 2.4.1.8, 3.2.1.20
   Maltose + Maltotetraose <-> D-Glucose + Maltopentaose  (cytosol)
   Genes: RPB_RS09485

3. Amylomaltase (maltopentaose), EC 2.4.1.25, 2.4.1.8, 3.2.1.20
   Maltose + Maltopentaose <-> D-Glucose + Maltohexaose  (cytosol)
   Genes: RPB_RS09485

4. Amylomaltase (maltotriose), EC 2.4.1.25, 2.4.1.8, 3.2.1.20
   Maltose + Amylotriose <-> D-Glucose + Maltotetraose  (cytosol)
   Genes: RPB_RS09485

5. Maltose alpha-D-glucosylmutase, EC 5.4.99.16
   Maltose <-> TRHL  (cytosol)
   Genes: RPB_RS09475

6. ATP:alpha-D-glucose-1-phosphate adenylyltransferase, EC 2.7.7.27
   ATP + Glucose-1-phosphate <-> PPi + ADPglucose  (cytosol)
   Genes: RPB_RS02240

7. cellobiose glucohydrolase, EC 3.2.1.21
   H2O + CELB -> 2 beta-D-Glucose  (cytosol)
   Genes: RPB_RS18300

8. Trehalose-6-phosphate phosphohydrolase, EC 3.1.3.12
   H2O + Trehalose 6-phosphate -> Phosphate + TRHL  (cytosol)
   Genes: RPB_RS04645

9. cellobiose glucohydrolase, EC 3.2.1.21, 3.2.1.74
   H2O + CELB -> 2 D-Glucose  (cytosol)
   Genes: RPB_RS18300

Genes: RPB_RS04120, RPB_RS09485, RPB_RS09475, RPB_RS02240, RPB_RS18300, RPB_RS04645

Subsystem: Starch and sucrose metabolism